miBC2022_Adlercreutzia_aquisgranensis_DSM108611-draft (thh32/MiMiC2): xanthine and xanthosine salvage
Organism: an organism or community that the file does not name
11 reactions and 1 gene.

- Phosphate + Adenosine <=> Adenine + Ribose 1-phosphate in the cytosol. Adenosine:phosphate alpha-D-ribosyltransferase (EC 2.4.2.1), encoded by NODE_14_length_88975_cov_377.936635_26684_25890. KEGG R01561; MetaNetX MNXR103343.
- Phosphate + Deoxyadenosine <=> Adenine + deoxyribose-1-phosphate in the cytosol. Deoxyadenosine:orthophosphate ribosyltransferase (EC 2.4.2.1), encoded by NODE_14_length_88975_cov_377.936635_26684_25890. KEGG R02557; MetaNetX MNXR103344.
- Phosphate + Deoxyguanosine <=> Guanine + deoxyribose-1-phosphate in the cytosol. Deoxyguanosine:orthophosphate ribosyltransferase (EC 2.4.2.1), encoded by NODE_14_length_88975_cov_377.936635_26684_25890. KEGG R01969; MetaNetX MNXR103346.
- Phosphate + Guanosine <=> Ribose 1-phosphate + Guanine in the cytosol. guanosine:phosphate alpha-D-ribosyltransferase (EC 2.4.2.1), encoded by NODE_14_length_88975_cov_377.936635_26684_25890. KEGG R02147; MetaNetX MNXR103345.
- Phosphate + Inosine <=> Ribose 1-phosphate + HYXN in the cytosol. inosine:phosphate alpha-D-ribosyltransferase (EC 2.4.2.1), encoded by NODE_14_length_88975_cov_377.936635_26684_25890. KEGG R01863; MetaNetX MNXR103347.
- Phosphate + Deoxyinosine <=> HYXN + deoxyribose-1-phosphate in the cytosol. Deoxyinosine:orthophosphate ribosyltransferase (EC 2.4.2.1), encoded by NODE_14_length_88975_cov_377.936635_26684_25890. KEGG R02748; MetaNetX MNXR103348.
- Phosphate + Deoxyuridine <=> Uracil + deoxyribose-1-phosphate in the cytosol. deoxyuridine:orthophosphate 2-deoxy-D-ribosyltransferase (EC 2.4.2.1), encoded by NODE_14_length_88975_cov_377.936635_26684_25890. KEGG R02484; MetaNetX MNXR97818.
- Phosphate + Nebularine <=> Ribose 1-phosphate + Purine in the cytosol. purine-nucleoside:phosphate ribosyltransferase (EC 2.4.2.1), encoded by NODE_14_length_88975_cov_377.936635_26684_25890. KEGG R08368; MetaNetX MNXR103350.
- Phosphate + N-Ribosylnicotinamide => H+ + Ribose 1-phosphate + Nicotinamide in the cytosol. N-Ribosylnicotinamide:orthophosphate ribosyltransferase (EC 2.4.2.1), encoded by NODE_14_length_88975_cov_377.936635_26684_25890. KEGG R02294; MetaNetX MNXR103048.
- Phosphate + Nicotinate D-ribonucleoside => H+ + Ribose 1-phosphate + Niacin in the cytosol. Nicotinate D-ribonucleoside:orthophosphate ribosyltransferase (EC 2.4.2.1), encoded by NODE_14_length_88975_cov_377.936635_26684_25890. KEGG R02295; MetaNetX MNXR102011.
- Phosphate + Xanthosine => Ribose 1-phosphate + XAN in the cytosol. Xanthosine:orthophosphate ribosyltransferase (EC 2.4.2.1), encoded by NODE_14_length_88975_cov_377.936635_26684_25890. KEGG R02297; MetaNetX MNXR103349.